Glycerophospholipid metabolism in Escherichia coli str K 12 substr MDS42 (part 1 of 2)
Subsystem of AGORA2 Escherichia coli str K 12 substr MDS42, a genome-scale metabolic model of Escherichia coli str K 12 substr MDS42, version 2.01. It holds 190 reactions and 26 genes.

reaction | equation | compartment | EC | gene rule | PMID
14-methyl-hexa-decanoyl-ACP[acyl-carrier-protein] transferase | 14-methyl-hexa-decanoyl-ACP + CoA <=> acyl carrier protein + fa12coa,Anteiso-C17:0 CoA Anteisoheptadecanoyl-CoA | cytosol | 2.3.1.180 | ECMDS42_RS04715 | -
2-methylbutanoyl-CoA[acyl-carrier-protein] transferase | 2-methylbutanoyl-CoA(4-) + acyl carrier protein <=> 2-methylbutanoyl-ACP,2-methylbutyryl-ACP + CoA | cytosol | 2.3.1.180 | ECMDS42_RS04715 | -
12-methyl-tetra-decanoyl-ACP[acyl-carrier-protein] transferase | 12-methyl-tetra-decanoyl-ACP + CoA <=> acyl carrier protein + fa4coa,Anteiso-C15:0 CoA Anteisopentadecanoyl-CoA | cytosol | 2.3.1.180 | ECMDS42_RS04715 | -
2-methylpropionyl-CoA[acyl-carrier-protein] transferase | acyl carrier protein + isobutyryl-CoA(4-) <=> 2-methylpropionyl-ACP,isobutyryl-ACP + CoA | cytosol | 2.3.1.180 | ECMDS42_RS04715 | -
14-methyl-pentadecanoyl-ACP[acyl-carrier-protein] transferase | 14-methyl-pentadecanoyl-ACP + CoA <=> acyl carrier protein + fa6coa,Iso-C16:0 CoA Isohexadecanoyl-CoA | cytosol | 2.3.1.180 | ECMDS42_RS04715 | -
15-methyl-hexa-decanoyl-ACP[acyl-carrier-protein] transferase | 15-methyl-hexa-decanoyl-ACP + CoA <=> acyl carrier protein + fa11coa, Iso-C17:0 CoA Isoheptadecanoyl-CoA | cytosol | 2.3.1.180 | ECMDS42_RS04715 | -
13-methyl-tetra-decanoyl-ACP[acyl-carrier-protein] transferase | 13-methyl-tetra-decanoyl-ACP + CoA <=> acyl carrier protein + fa3coa,Iso-C15:0 CoA Isopentadecanoyl-CoA | cytosol | 2.3.1.180 | ECMDS42_RS04715 | -
12-methyl-tridecanoyl-ACP[acyl-carrier-protein] transferase | 12-methyl-tridecanoyl-ACP + CoA <=> acyl carrier protein + fa1coa,Iso-C14:0 CoA Isotetradecanoyl-CoA | cytosol | 2.3.1.180 | ECMDS42_RS04715 | -
3-methylbutanoyl-CoA[acyl-carrier-protein] transferase | acyl carrier protein + Isovaleryl-CoA <=> 3-methylbutanoyl-ACP,isovaleryl-ACP + CoA | cytosol | 2.3.1.180 | ECMDS42_RS04715 | -
hexadecanoyl-ACP[acyl-carrier-protein] transferase | CoA + Palmitoyl-ACP (n-C16:0ACP) <=> acyl carrier protein + Palmitoyl-CoA (n-C16:0CoA) | cytosol | 2.3.1.180 | ECMDS42_RS04715 | -
stearyl-ACP[acyl-carrier-protein] transferase | CoA + Octadecanoyl-ACP (n-C18:0ACP) <=> acyl carrier protein + Stearoyl-CoA (n-C18:0CoA) | cytosol | 2.3.1.180 | ECMDS42_RS04715 | -
tetradecanoyl-ACP[acyl-carrier-protein] transferase | CoA + Myristoyl-ACP (n-C14:0ACP) <=> acyl carrier protein + Tetradecanoyl-CoA (n-C14:0CoA) | cytosol | 2.3.1.180 | ECMDS42_RS04715 | -
myristoyl-1-acylglycerol-3-phosphate O-acyltransferase | 1-tetradecanoyl-sn-glycerol 3-phosphate + Tetradecanoyl-CoA (n-C14:0CoA) => CoA + 1,2-ditetradecanoyl-sn-glycerol 3-phosphate | cytosol | 2.3.1.51 | ECMDS42_RS12765 | -
CDP-diacylglycerol synthetase (n-C14:0) | CTP + H+ + 1,2-ditetradecanoyl-sn-glycerol 3-phosphate => CDP-1,2-ditetradecanoylglycerol + Diphosphate | cytosol | 2.7.7.41 | ECMDS42_RS00835 | -
CDP-Diacylglycerol pyrophostatase (n-C14:0) | CDP-1,2-ditetradecanoylglycerol + H2O => CMP + 2 H+ + 1,2-ditetradecanoyl-sn-glycerol 3-phosphate | cytosol | 3.6.1.26 | ECMDS42_RS17195 | -
Phosphatidylglycerol synthase (n-C14:0) | CDP-1,2-ditetradecanoylglycerol + Glycerol 3-phosphate => CMP + H+ + Phosphatidylglycerophosphate (ditetradecanoyl, n-C14:0) | cytosol | 2.7.8.5 | ECMDS42_RS08085 | -
phosphatidylglycerol phosphate phosphatase (n-C14:0) | H2O + Phosphatidylglycerophosphate (ditetradecanoyl, n-C14:0) => Phosphatidylglycerol (ditetradecanoyl, n-C14:0) + phosphate | cytosol | 3.1.3.27 | ECMDS42_RS01640 or ECMDS42_RS05525 | -
myristoyl-cardiolipin synthase | 2 Phosphatidylglycerol (ditetradecanoyl, n-C14:0) <=> cardiolipin (tetratetradecanoyl, n-C14:0) + Glycerol | cytosol | 2.7.8.- | ECMDS42_RS05355 or ECMDS42_RS03290 | -
palmitoyl-cardiolipin synthase | 2 Phosphatidylglycerol (dihexadecanoyl, n-C16:0) <=> cardiolipin (tetrahexadecanoyl, n-C16:0) + Glycerol | cytosol | 2.7.8.- | ECMDS42_RS03290 or ECMDS42_RS05355 | -
stearoyl-cardiolipin synthase | 2 Phosphatidylglycerol (dioctadecanoyl, n-C18:0) <=> cardiolipin (tetraoctadecanoyl, n-C18:0) + Glycerol | cytosol | 2.7.8.- | ECMDS42_RS05355 or ECMDS42_RS03290 | -
anteisopentadecanoyl-cardiolipin synthase | 2 Phosphatidylglycerol (12-methyl-tetradecanoyl, anteiso-C15) <=> cardiolipin (12-methyl-tetradecanoyl, anteiso-C15) + Glycerol | cytosol | 2.7.8.- | ECMDS42_RS03290 or ECMDS42_RS05355 | -
anteisoheptadecanoyl-cardiolipin synthase | 2 Phosphatidylglycerol (14-methyl-hexadecanoyl, anteiso-C17) <=> cardiolipin (14-methyl-hexadecanoyl, anteiso-C17) + Glycerol | cytosol | 2.7.8.- | ECMDS42_RS05355 or ECMDS42_RS03290 | -
isotetradecanoyl-cardiolipin synthase | 2 Phosphatidylglycerol (12-methyltridecanoyl, iso-C14) <=> cardiolipin (12-methyl-tridecanoyl, iso-C14) + Glycerol | cytosol | 2.7.8.- | ECMDS42_RS05355 or ECMDS42_RS03290 | -
isopentadecanoyl-cardiolipin synthase | 2 Phosphatidylglycerol (13-methyltetradecanoyl, iso-C15) <=> cardiolipin (13-methyl-tetradecanoyl, iso-C15) + Glycerol | cytosol | 2.7.8.- | ECMDS42_RS03290 or ECMDS42_RS05355 | -
isohexadecanoyl-cardiolipin synthase | 2 Phosphatidylglycerol (14-methylpentadecanoyl, iso-C16) <=> cardiolipin (14-methyl-pentadecanoyl, iso-C16) + Glycerol | cytosol | 2.7.8.- | ECMDS42_RS05355 or ECMDS42_RS03290 | -
isoheptadecanoyl-cardiolipin synthase | 2 Phosphatidylglycerol (15-methyl-hexadecanoyl, iso-C17) <=> cardiolipin (15-methyl-hexadecanoyl, iso-C17) + Glycerol | cytosol | 2.7.8.- | ECMDS42_RS03290 or ECMDS42_RS05355 | -
Glycerol dehydrogenase | Glycerol + NAD+ => glycerone + H+ + NADH | cytosol | 1.1.1.6 | ECMDS42_RS17340 or ECMDS42_RS02355 | -
Glycerol Kinase | ATP + Glycerol => ADP + Glycerol 3-phosphate + H+ | cytosol | 2.7.1.30 | ECMDS42_RS17235 | -
glycerol-3-phosphate acyltransferase (C12:0) | Dodecanoyl-ACP (n-C12:0ACP) + Glycerol 3-phosphate => 1-acyl-sn-glycerol 3-phosphate(2-) + acyl carrier protein | cytosol | 2.3.1.15 | ECMDS42_RS17845 or (ECMDS42_RS12955 and ECMDS42_RS04705) | -
1-tetradecanoyl-sn-glycerol 3-phosphate O-acyltransferase (n-C12:0) | 1-acyl-sn-glycerol 3-phosphate(2-) + Dodecanoyl-ACP (n-C12:0ACP) => acyl carrier protein + 1,2-didodecanoyl-sn-glycerol 3-phosphate | cytosol | 2.3.1.51 | ECMDS42_RS12765 | -
CDP-diacylglycerol synthetase (n-C12:0) | CTP + H+ + 1,2-didodecanoyl-sn-glycerol 3-phosphate => CDP-1,2-didodecanoylglycerol + Diphosphate | cytosol | 2.7.7.41 | ECMDS42_RS00835 | -
CDP-Diacylglycerol pyrophostatase (n-C12:0) | CDP-1,2-didodecanoylglycerol + H2O => CMP + 2 H+ + 1,2-didodecanoyl-sn-glycerol 3-phosphate | cytosol | 3.6.1.26 | ECMDS42_RS17195 | -
Phosphatidylglycerol synthase (n-C12:0) | CDP-1,2-didodecanoylglycerol + Glycerol 3-phosphate => CMP + H+ + Phosphatidylglycerophosphate (didodecanoyl, n-C12:0) | cytosol | 2.7.8.5 | ECMDS42_RS08085 | -
phosphatidylglycerol phosphate phosphatase (n-C14:0) | H2O + Phosphatidylglycerophosphate (didodecanoyl, n-C12:0) => Phosphatidylglycerol (didodecanoyl, n-C12:0) + phosphate | cytosol | 3.1.3.27 | ECMDS42_RS01640 or ECMDS42_RS05525 | -
Phosphatidylserine syntase (n-C12:0) | CDP-1,2-didodecanoylglycerol + L-serine => CMP + H+ + phosphatidylserine (didodecanoyl, n-C12:0) | cytosol | 2.7.8.8 | ECMDS42_RS10925 | -
Phosphatidylserine decarboxylase (n-C12:0) | H+ + phosphatidylserine (didodecanoyl, n-C12:0) => CO2 + phosphatidylethanolamine (didodecanoyl, n-C12:0) | cytosol | 4.1.1.65 | ECMDS42_RS18485 | -
Lysophospholipase L1 (2-acylglycerophosphotidate, n-C12:0) | 1-acyl-sn-glycerol 3-phosphate(2-) + H2O => laurate + Glycerol 3-phosphate + H+ | cytosol | 3.1.1.5 | ECMDS42_RS16715 | -
glycerol-3-phosphate acyltransferase (C14:0) | Glycerol 3-phosphate + Myristoyl-ACP (n-C14:0ACP) => 1-tetradecanoyl-sn-glycerol 3-phosphate + acyl carrier protein | cytosol | 2.3.1.15 | ECMDS42_RS17845 or (ECMDS42_RS12955 and ECMDS42_RS04705) | -
1-tetradecanoyl-sn-glycerol 3-phosphate O-acyltransferase (n-C14:0) | 1-tetradecanoyl-sn-glycerol 3-phosphate + Myristoyl-ACP (n-C14:0ACP) => acyl carrier protein + 1,2-ditetradecanoyl-sn-glycerol 3-phosphate | cytosol | 2.3.1.51 | ECMDS42_RS12765 | -
Lysophospholipase L1 (2-acylglycerophosphotidate, n-C14:0) | 1-tetradecanoyl-sn-glycerol 3-phosphate + H2O => Glycerol 3-phosphate + H+ + tetradecanoate (n-C14:0) | cytosol | 3.1.1.5 | ECMDS42_RS16715 | -
glycerol-3-phosphate acyltransferase (C14:1) | Glycerol 3-phosphate + cis-tetradec-7-enoyl-[acyl-carrier protein] (n-C14:1) => 1-tetradec-7-enoyl-sn-glycerol 3-phosphate + acyl carrier protein | cytosol | 2.3.1.15 | ECMDS42_RS17845 or (ECMDS42_RS04705 and ECMDS42_RS12955) | -
1-tetradec-7-enoyl-sn-glycerol 3-phosphate O-acyltransferase (n-C14:1) | 1-tetradec-7-enoyl-sn-glycerol 3-phosphate + cis-tetradec-7-enoyl-[acyl-carrier protein] (n-C14:1) => acyl carrier protein + 1,2-ditetradec-7-enoyl-sn-glycerol 3-phosphate | cytosol | 2.3.1.51 | ECMDS42_RS12765 | -
CDP-diacylglycerol synthetase (n-C14:1) | CTP + H+ + 1,2-ditetradec-7-enoyl-sn-glycerol 3-phosphate => CDP-1,2-ditetradec-7-enoylglycerol + Diphosphate | cytosol | 2.7.7.41 | ECMDS42_RS00835 | -
CDP-Diacylglycerol pyrophostatase (n-C14:1) | CDP-1,2-ditetradec-7-enoylglycerol + H2O => CMP + 2 H+ + 1,2-ditetradec-7-enoyl-sn-glycerol 3-phosphate | cytosol | 3.6.1.26 | ECMDS42_RS17195 | -
Phosphatidylglycerol synthase (n-C14:1) | CDP-1,2-ditetradec-7-enoylglycerol + Glycerol 3-phosphate => CMP + H+ + Phosphatidylglycerophosphate (ditetradec-7-enoyl, n-C14:1) | cytosol | 2.7.8.5 | ECMDS42_RS08085 | -
phosphatidylglycerol phosphate phosphatase (n-C14:1) | H2O + Phosphatidylglycerophosphate (ditetradec-7-enoyl, n-C14:1) => Phosphatidylglycerol (ditetradec-7-enoyl, n-C14:1) + phosphate | cytosol | 3.1.3.27 | ECMDS42_RS01640 or ECMDS42_RS05525 | -
Phosphatidylserine syntase (n-C14:1) | CDP-1,2-ditetradec-7-enoylglycerol + L-serine => CMP + H+ + phosphatidylserine (ditetradec-7-enoyl, n-C14:1) | cytosol | 2.7.8.8 | ECMDS42_RS10925 | -
Phosphatidylserine decarboxylase (n-C14:1) | H+ + phosphatidylserine (ditetradec-7-enoyl, n-C14:1) => CO2 + phosphatidylethanolamine (ditetradec-7-enoyl, n-C14:1) | cytosol | 4.1.1.65 | ECMDS42_RS18485 | -
Lysophospholipase L1 (2-acylglycerophosphotidate, n-C14:1) | 1-tetradec-7-enoyl-sn-glycerol 3-phosphate + H2O => Glycerol 3-phosphate + H+ + tetradecenoate (n-C14:1) | cytosol | 3.1.1.5 | ECMDS42_RS16715 | -
glycerol-3-phosphate acyltransferase (C16:0) | Glycerol 3-phosphate + Palmitoyl-ACP (n-C16:0ACP) => 1-hexadecanoyl-sn-glycerol 3-phosphate + acyl carrier protein | cytosol | 2.3.1.15 | ECMDS42_RS17845 or (ECMDS42_RS04705 and ECMDS42_RS12955) | -
palmitoyl-1-acylglycerol-3-phosphate O-acyltransferase | 1-hexadecanoyl-sn-glycerol 3-phosphate + Palmitoyl-CoA (n-C16:0CoA) => CoA + 1,2-dihexadecanoyl-sn-glycerol 3-phosphate | cytosol | 2.3.1.51 | ECMDS42_RS12765 | -
CDP-diacylglycerol synthetase (n-C16:0) | CTP + H+ + 1,2-dihexadecanoyl-sn-glycerol 3-phosphate => CDP-1,2-dihexadecanoylglycerol + Diphosphate | cytosol | 2.7.7.41 | ECMDS42_RS00835 | -
CDP-Diacylglycerol pyrophostatase (n-C16:0) | CDP-1,2-dihexadecanoylglycerol + H2O => CMP + 2 H+ + 1,2-dihexadecanoyl-sn-glycerol 3-phosphate | cytosol | 3.6.1.26 | ECMDS42_RS17195 | -
Phosphatidylglycerol synthase (n-C16:0) | CDP-1,2-dihexadecanoylglycerol + Glycerol 3-phosphate => CMP + H+ + Phosphatidylglycerophosphate (dihexadecanoyl, n-C16:0) | cytosol | 2.7.8.5 | ECMDS42_RS08085 | -
phosphatidylglycerol phosphate phosphatase (n-C16:0) | H2O + Phosphatidylglycerophosphate (dihexadecanoyl, n-C16:0) => Phosphatidylglycerol (dihexadecanoyl, n-C16:0) + phosphate | cytosol | 3.1.3.27 | ECMDS42_RS01640 or ECMDS42_RS05525 | -
Phosphatidylserine syntase (n-C16:0) | CDP-1,2-dihexadecanoylglycerol + L-serine => CMP + H+ + phosphatidylserine (dihexadecanoyl, n-C16:0) | cytosol | 2.7.8.8 | ECMDS42_RS10925 | -
Phosphatidylserine decarboxylase (n-C16:0) | H+ + phosphatidylserine (dihexadecanoyl, n-C16:0) => CO2 + phosphatidylethanolamine (dihexadecanoyl, n-C16:0) | cytosol | 4.1.1.65 | ECMDS42_RS18485 | -
1-hexadecanoyl-sn-glycerol 3-phosphate O-acyltransferase (n-C16:0) | 1-hexadecanoyl-sn-glycerol 3-phosphate + Palmitoyl-ACP (n-C16:0ACP) => acyl carrier protein + 1,2-dihexadecanoyl-sn-glycerol 3-phosphate | cytosol | 2.3.1.51 | ECMDS42_RS12765 | -
Lysophospholipase L1 (2-acylglycerophosphotidate, n-C16:0) | 1-hexadecanoyl-sn-glycerol 3-phosphate + H2O => Glycerol 3-phosphate + H+ + Hexadecanoate (n-C16:0) | cytosol | 3.1.1.5 | ECMDS42_RS16715 | -
glycerol-3-phosphate acyltransferase (C16:1) | Glycerol 3-phosphate + cis-hexadec-9-enoyl-[acyl-carrier protein] (n-C16:1) => 1-hexadec-9-enoyl-sn-glycerol 3-phosphate + acyl carrier protein | cytosol | 2.3.1.15 | ECMDS42_RS17845 or (ECMDS42_RS12955 and ECMDS42_RS04705) | -
1-hexadec-7-enoyl-sn-glycerol 3-phosphate O-acyltransferase (n-C16:1) | 1-hexadec-9-enoyl-sn-glycerol 3-phosphate + cis-hexadec-9-enoyl-[acyl-carrier protein] (n-C16:1) => acyl carrier protein + 1,2-dihexadec-9-enoyl-sn-glycerol 3-phosphate | cytosol | 2.3.1.51 | ECMDS42_RS12765 | -
CDP-diacylglycerol synthetase (n-C16:1) | CTP + H+ + 1,2-dihexadec-9-enoyl-sn-glycerol 3-phosphate => CDP-1,2-dihexadec-9-enoylglycerol + Diphosphate | cytosol | 2.7.7.41 | ECMDS42_RS00835 | -
CDP-Diacylglycerol pyrophostatase (n-C16:1) | CDP-1,2-dihexadec-9-enoylglycerol + H2O => CMP + 2 H+ + 1,2-dihexadec-9-enoyl-sn-glycerol 3-phosphate | cytosol | 3.6.1.26 | ECMDS42_RS17195 | -
Phosphatidylglycerol synthase (n-C16:1) | CDP-1,2-dihexadec-9-enoylglycerol + Glycerol 3-phosphate => CMP + H+ + Phosphatidylglycerophosphate (dihexadec-9-enoyl, n-C16:1) | cytosol | 2.7.8.5 | ECMDS42_RS08085 | -
phosphatidylglycerol phosphate phosphatase (n-C16:1) | H2O + Phosphatidylglycerophosphate (dihexadec-9-enoyl, n-C16:1) => Phosphatidylglycerol (dihexadec-9-enoyl, n-C16:1) + phosphate | cytosol | 3.1.3.27 | ECMDS42_RS01640 or ECMDS42_RS05525 | -
Phosphatidylserine syntase (n-C16:1) | CDP-1,2-dihexadec-9-enoylglycerol + L-serine => CMP + H+ + phosphatidylserine (dihexadec-9-enoyl, n-C16:1) | cytosol | 2.7.8.8 | ECMDS42_RS10925 | -
Phosphatidylserine decarboxylase (n-C16:1) | H+ + phosphatidylserine (dihexadec-9-enoyl, n-C16:1) => CO2 + phosphatidylethanolamine (dihexadec-9enoyl, n-C16:1) | cytosol | 4.1.1.65 | ECMDS42_RS18485 | -
Lysophospholipase L1 (2-acylglycerophosphotidate, n-C16:1) | 1-hexadec-9-enoyl-sn-glycerol 3-phosphate + H2O => Glycerol 3-phosphate + H+ + Hexadecenoate (n-C16:1) | cytosol | 3.1.1.5 | ECMDS42_RS16715 | -
glycerol-3-phosphate acyltransferase (C18:0) | Glycerol 3-phosphate + Octadecanoyl-ACP (n-C18:0ACP) => 1-octadecanoyl-sn-glycerol 3-phosphate + acyl carrier protein | cytosol | 2.3.1.15 | ECMDS42_RS17845 or (ECMDS42_RS12955 and ECMDS42_RS04705) | -
stearoyl-1-acylglycerol-3-phosphate O-acyltransferase | 1-octadecanoyl-sn-glycerol 3-phosphate + Stearoyl-CoA (n-C18:0CoA) => CoA + 1,2-dioctadecanoyl-sn-glycerol 3-phosphate | cytosol | 2.3.1.51 | ECMDS42_RS12765 | -
CDP-diacylglycerol synthetase (n-C18:0) | CTP + H+ + 1,2-dioctadecanoyl-sn-glycerol 3-phosphate => CDP-1,2-dioctadecanoylglycerol + Diphosphate | cytosol | 2.7.7.41 | ECMDS42_RS00835 | -
CDP-Diacylglycerol pyrophostatase (n-C18:0) | CDP-1,2-dioctadecanoylglycerol + H2O => CMP + 2 H+ + 1,2-dioctadecanoyl-sn-glycerol 3-phosphate | cytosol | 3.6.1.26 | ECMDS42_RS17195 | -
Phosphatidylglycerol synthase (n-C18:0) | CDP-1,2-dioctadecanoylglycerol + Glycerol 3-phosphate => CMP + H+ + Phosphatidylglycerophosphate (dioctadecanoyl, n-C18:0) | cytosol | 2.7.8.5 | ECMDS42_RS08085 | -
phosphatidylglycerol phosphate phosphatase (n-C18:0) | H2O + Phosphatidylglycerophosphate (dioctadecanoyl, n-C18:0) => Phosphatidylglycerol (dioctadecanoyl, n-C18:0) + phosphate | cytosol | 3.1.3.27 | ECMDS42_RS01640 or ECMDS42_RS05525 | -
Phosphatidylserine syntase (n-C18:0) | CDP-1,2-dioctadecanoylglycerol + L-serine => CMP + H+ + phosphatidylserine (dioctadecanoyl, n-C18:0) | cytosol | 2.7.8.8 | ECMDS42_RS10925 | -
Phosphatidylserine decarboxylase (n-C18:0) | H+ + phosphatidylserine (dioctadecanoyl, n-C18:0) => CO2 + phosphatidylethanolamine (dioctadecanoyl, n-C18:0) | cytosol | 4.1.1.65 | ECMDS42_RS18485 | -
1-octadecanoyl-sn-glycerol 3-phosphate O-acyltransferase (n-C18:0) | 1-octadecanoyl-sn-glycerol 3-phosphate + Octadecanoyl-ACP (n-C18:0ACP) => acyl carrier protein + 1,2-dioctadecanoyl-sn-glycerol 3-phosphate | cytosol | 2.3.1.51 | ECMDS42_RS12765 | -
Lysophospholipase L1 (2-acylglycerophosphotidate, n-C18:0) | 1-octadecanoyl-sn-glycerol 3-phosphate + H2O => Glycerol 3-phosphate + H+ + octadecanoate (n-C18:0) | cytosol | 3.1.1.5 | ECMDS42_RS16715 | -
glycerol-3-phosphate acyltransferase (C18:1) | Glycerol 3-phosphate + cis-octadec-11-enoyl-[acyl-carrier protein] (n-C18:1) => 1-octadec-11-enoyl-sn-glycerol 3-phosphate + acyl carrier protein | cytosol | 2.3.1.15 | ECMDS42_RS17845 or (ECMDS42_RS12955 and ECMDS42_RS04705) | -
1-octadec-7-enoyl-sn-glycerol 3-phosphate O-acyltransferase (n-C18:1) | 1-octadec-11-enoyl-sn-glycerol 3-phosphate + cis-octadec-11-enoyl-[acyl-carrier protein] (n-C18:1) => acyl carrier protein + 1,2-dioctadec-11-enoyl-sn-glycerol 3-phosphate | cytosol | 2.3.1.51 | ECMDS42_RS12765 | -
CDP-diacylglycerol synthetase (n-C18:1) | CTP + H+ + 1,2-dioctadec-11-enoyl-sn-glycerol 3-phosphate => CDP-1,2-dioctadec-11-enoylglycerol + Diphosphate | cytosol | 2.7.7.41 | ECMDS42_RS00835 | -
CDP-Diacylglycerol pyrophostatase (n-C18:1) | CDP-1,2-dioctadec-11-enoylglycerol + H2O => CMP + 2 H+ + 1,2-dioctadec-11-enoyl-sn-glycerol 3-phosphate | cytosol | 3.6.1.26 | ECMDS42_RS17195 | -
Phosphatidylglycerol synthase (n-C18:1) | CDP-1,2-dioctadec-11-enoylglycerol + Glycerol 3-phosphate => CMP + H+ + Phosphatidylglycerophosphate (dioctadec-11-enoyl, n-C18:1) | cytosol | 2.7.8.5 | ECMDS42_RS08085 | -
phosphatidylglycerol phosphate phosphatase (n-C18:1) | H2O + Phosphatidylglycerophosphate (dioctadec-11-enoyl, n-C18:1) => Phosphatidylglycerol (dioctadec-11-enoyl, n-C18:1) + phosphate | cytosol | 3.1.3.27 | ECMDS42_RS01640 or ECMDS42_RS05525 | -
Phosphatidylserine syntase (n-C18:1) | CDP-1,2-dioctadec-11-enoylglycerol + L-serine => CMP + H+ + phosphatidylserine (dioctadec-11-enoyl, n-C18:1) | cytosol | 2.7.8.8 | ECMDS42_RS10925 | -
Phosphatidylserine decarboxylase (n-C18:1) | H+ + phosphatidylserine (dioctadec-11-enoyl, n-C18:1) => CO2 + phosphatidylethanolamine (dioctadec-11-enoyl, n-C18:1) | cytosol | 4.1.1.65 | ECMDS42_RS18485 | -
Lysophospholipase L1 (2-acylglycerophosphotidate, n-C18:1) | 1-octadec-11-enoyl-sn-glycerol 3-phosphate + H2O => Glycerol 3-phosphate + H+ + octadecenoate (n-C18:1) | cytosol | 3.1.1.5 | ECMDS42_RS16715 | -
anteisopentadecanoyl-glycerol-3-phosphate O-acyltransferase | fa4coa,Anteiso-C15:0 CoA Anteisopentadecanoyl-CoA + Glycerol 3-phosphate + H+ => 1-anteisopentadecanoyl-sn-glycerol 3-phosphate (12-methyl-tetradecanoyl, anteiso-C15) + CoA | cytosol | 2.3.1.15 | ECMDS42_RS17845 or (ECMDS42_RS12955 and ECMDS42_RS04705) | -
anteisopentadecanoyl-1-acylglycerol-3-phosphate O-acyltransferase | 1-anteisopentadecanoyl-sn-glycerol 3-phosphate (12-methyl-tetradecanoyl, anteiso-C15) + fa4coa,Anteiso-C15:0 CoA Anteisopentadecanoyl-CoA => CoA + H+ + 1,2-dianteisopentadecanoyl-sn-glycerol 3-phosphate (12-methyl-tetradecanoyl, anteiso-C15) | cytosol | 2.3.1.51 | ECMDS42_RS12765 | -
anteisopentadecanoyl-phosphatidate cytidylyltransferase | CTP + H+ + 1,2-dianteisopentadecanoyl-sn-glycerol 3-phosphate (12-methyl-tetradecanoyl, anteiso-C15) => CDP-1,2-dianteisopentadecanoylglycerol (12-methyl-tetradecanoyl, anteiso-C15) + Diphosphate | cytosol | 2.7.7.41 | ECMDS42_RS00835 | -
anteisopentadecanoyl-CDPdiacylglycerolsn-glycerol-3-phosphate 3-phosphatidyltransferase | CDP-1,2-dianteisopentadecanoylglycerol (12-methyl-tetradecanoyl, anteiso-C15) + Glycerol 3-phosphate => CMP + H+ + Phosphatidylglycerophosphate (12-methyl-tetradecanoyl, anteiso-C15) | cytosol | 2.7.8.5 | ECMDS42_RS08085 | -
anteisopentadecanoyl-Phosphatidylglycerophosphate phosphohydrolase | H2O + Phosphatidylglycerophosphate (12-methyl-tetradecanoyl, anteiso-C15) => Phosphatidylglycerol (12-methyl-tetradecanoyl, anteiso-C15) + phosphate | cytosol | 3.1.3.27 | ECMDS42_RS01640 or ECMDS42_RS05525 | -
anteisopentadecanoyl-CDPdiacylglycerol-serine O-phosphatidyltransferase | CDP-1,2-dianteisopentadecanoylglycerol (12-methyl-tetradecanoyl, anteiso-C15) + L-serine => CMP + H+ + Phosphatidylserine (12-methyl-tetradecanoyl, anteiso-C15) | cytosol | 2.7.8.8 | ECMDS42_RS10925 | -
anteisopentadecanoyl-phosphatidylserine decarboxylase | H+ + Phosphatidylserine (12-methyl-tetradecanoyl, anteiso-C15) => CO2 + Phosphatidylethanolamine (12-methyl-tetradecanoyl, anteiso-C15) | cytosol | 4.1.1.65 | ECMDS42_RS18485 | -
anteisoheptadecanoyl-glycerol-3-phosphate O-acyltransferase | fa12coa,Anteiso-C17:0 CoA Anteisoheptadecanoyl-CoA + Glycerol 3-phosphate => 1-anteisoheptadecanoyl-sn-glycerol 3-phosphate (14-methyl-hexadecanoyl, anteiso-C17) + CoA | cytosol | 2.3.1.15 | ECMDS42_RS17845 or (ECMDS42_RS04705 and ECMDS42_RS12955) | -
anteisoheptadecanoyl-1-acylglycerol-3-phosphate O-acyltransferase | 1-anteisoheptadecanoyl-sn-glycerol 3-phosphate (14-methyl-hexadecanoyl, anteiso-C17) + fa12coa,Anteiso-C17:0 CoA Anteisoheptadecanoyl-CoA => CoA + 1,2-dianteisoheptadecanoyl-sn-glycerol 3-phosphate (14-methyl-hexadecanoyl, anteiso-C17) | cytosol | 2.3.1.51 | ECMDS42_RS12765 | -
anteisoheptadecanoyl-phosphatidate cytidylyltransferase | CTP + H+ + 1,2-dianteisoheptadecanoyl-sn-glycerol 3-phosphate (14-methyl-hexadecanoyl, anteiso-C17) => CDP-1,2-dianteisoheptadecanoylglycerol (14-methyl-hexadecanoyl, anteiso-C17) + Diphosphate | cytosol | 2.7.7.41 | ECMDS42_RS00835 | -
anteisoheptadecanoyl-CDPdiacylglycerolsn-glycerol-3-phosphate 3-phosphatidyltransferase | CDP-1,2-dianteisoheptadecanoylglycerol (14-methyl-hexadecanoyl, anteiso-C17) + Glycerol 3-phosphate => CMP + H+ + Phosphatidylglycerophosphate (14-methyl-hexadecanoyl, anteiso-C17) | cytosol | 2.7.8.5 | ECMDS42_RS08085 | -